Citrate cycle (TCA cycle) in Prevotellamassilia timonensis (metagenomic species pangenome msp_0080)
Subsystem of Gut microbiome atlas model msp_0080, a genome-scale metabolic model of Prevotellamassilia timonensis (metagenomic species pangenome msp_0080). It holds 11 reactions.
The model file names no subsystems; reactions are grouped by the subsystem or pathway that their identifiers have in BiGG, VMH, KEGG or MetaCyc, so a group may be only a fragment of its pathway.

- H+ + Oxalosuccinate -> CO2 + 2-Oxoglutarate in the cytosol. Oxalosuccinate:NADP+ oxidoreductase (decarboxylating) (EC 1.1.1.42), no gene assigned.
- CoA + 2-Oxoglutarate + 2 Oxidizedferredoxin -> CO2 + 2 H+ + Succinyl-CoA + 2 Reducedferredoxin in the cytosol. 2-oxoglutarate:ferredoxin oxidoreductase (decarboxylating) (EC 1.2.7.3), no gene assigned.
- NAD + L-Malate <-> NADH + Oxaloacetate + H+ in the cytosol. (S)-malate:NAD+ oxidoreductase (EC 1.1.1.37), no gene assigned.
- ATP + Pyruvate + H2CO3 <-> ADP + Phosphate + Oxaloacetate + H+ in the cytosol. Pyruvate:carbon-dioxide ligase (ADP-forming) (EC 6.4.1.1), no gene assigned.
- H2O + Acetyl-CoA + Oxaloacetate -> CoA + H+ + Citrate in the cytosol. Citrate oxaloacetate-lyase ((pro-3S)-CH2COO- -> acetyl-CoA) (EC 2.3.3.1, 2.3.3.3, 4.1.3.7), no gene assigned.
- Citrate <-> H2O + cis-Aconitate in the cytosol. citrate hydro-lyase (EC 4.2.1.3, 4.2.1.4), no gene assigned.
- Isocitrate <-> H2O + cis-Aconitate in the cytosol. isocitrate hydro-lyase (EC 4.2.1.3), no gene assigned.
- L-Malate <-> H2O + Fumarate in the cytosol. (S)-Malate hydro-lyase (EC 4.2.1.2), no gene assigned.
- Succinate + Q <-> Fumarate + QH2 in the cytosol. Succinate:ubiquinone oxidoreductase (EC 1.3.5.1), no gene assigned.
- NADPH + H+ + Oxalosuccinate -> NADP + Isocitrate in the cytosol. Isocitrate:NADP+ oxidoreductase (decarboxylating) (EC 1.1.1.42), no gene assigned.
- NAD + Isocitrate -> NADH + CO2 + 2-Oxoglutarate in the cytosol. Isocitrate:NAD+ oxidoreductase (decarboxylating) (EC 1.1.1.41, 1.1.1.286), no gene assigned.